Water-water cycle in an organism or community that the file does not name (part 30 of 57)
Subsystem of Model Exported from COBRA Toolbox (emilpaulitz/PCM), a genome-scale metabolic model of an organism or community that the file does not name. It holds 1323 reactions and 61 genes.

reaction | equation | compartment | EC | gene rule | PMID
photosystem II | 2 H2O, water [chloroplast] + 4 H+, proton [chloroplast] + 4 Photon [chloroplast] + 2 Plastoquinone-9 [chloroplast] + 0.00851752 prot_G00277 [chloroplast] + 0.00847227 prot_G00279 [chloroplast] + 0.0043989 prot_G00287 [chloroplast] + 0.00585607 prot_G00307 [chloroplast] + 0.00411388 prot_G00566 [chloroplast] + 0.00354605 prot_G00567 [chloroplast] + 0.00334461 prot_G00915 [chloroplast] + 0.00721216 prot_G01119 [chloroplast] + 0.0106272 prot_G01304 [chloroplast] + 0.0170967 prot_G01604 [chloroplast] + 0.00340117 prot_G01624 [chloroplast] + 0.011025 prot_G01648 [chloroplast] + 0.0266649 prot_G01705 [chloroplast] + 0.0114665 prot_G01724 [chloroplast] + 0.00342562 prot_P56779 [chloroplast] + 0.00150243 prot_P56781 [chloroplast] + 0.0025454 prot_P56782 [chloroplast] + 0.00239724 prot_P56790 [chloroplast] + 0.00163125 prot_P60129 [chloroplast] + 0.00139477 prot_P61839 [chloroplast] + 0.00161446 prot_P62095 [chloroplast] + 0.00152104 prot_P62100 [chloroplast] + 0.00138054 prot_P62109 [chloroplast] + 0.00172321 prot_P62113 [chloroplast] → O2, oxygen [chloroplast] + 4 H+, proton [thylakoidLumen] + 2 Plastoquinol-9 [chloroplast] | several | 1.10.3.9 | ATTaz_0_CG10190 and ATTaz_0_CG10310 and ATTaz_0_CG10360 and ATTaz_0_CG10570 and ATTaz_0_CG10850 and ATTaz_0_1G15460 and ATTaz_0_1G42060 and ATTaz_0_1G59500 and ATTaz_0_1G70150 and ATTaz_0_2G13910 and ATTaz_0_2G29660 and ATTaz_0_3G30370 and ATTaz_0_4G28460 and ATTaz_0_5G64940 and AtCg00070 and AtCg00080 and AtCg00220 and AtCg00300 and AtCg00550 and AtCg00560 and AtCg00570 and AtCg00580 and AtCg00690 and AtCg00700 | -
photosystem II | 2 H2O, water [chloroplast] + 4 H+, proton [chloroplast] + 4 Photon [chloroplast] + 2 Plastoquinone-9 [chloroplast] + 0.00851752 prot_G00277 [chloroplast] + 0.00847227 prot_G00279 [chloroplast] + 0.0043989 prot_G00287 [chloroplast] + 0.00585607 prot_G00307 [chloroplast] + 0.00411388 prot_G00566 [chloroplast] + 0.00354605 prot_G00567 [chloroplast] + 0.00334461 prot_G00915 [chloroplast] + 0.00721216 prot_G01119 [chloroplast] + 0.0106272 prot_G01304 [chloroplast] + 0.0170967 prot_G01597 [chloroplast] + 0.011025 prot_G01648 [chloroplast] + 0.00340117 prot_G01676 [chloroplast] + 0.0266649 prot_G01705 [chloroplast] + 0.0114665 prot_G01724 [chloroplast] + 0.00342562 prot_P56779 [chloroplast] + 0.00150243 prot_P56781 [chloroplast] + 0.0025454 prot_P56782 [chloroplast] + 0.00239724 prot_P56790 [chloroplast] + 0.00163125 prot_P60129 [chloroplast] + 0.00139477 prot_P61839 [chloroplast] + 0.00161446 prot_P62095 [chloroplast] + 0.00152104 prot_P62100 [chloroplast] + 0.00138054 prot_P62109 [chloroplast] + 0.00172321 prot_P62113 [chloroplast] → O2, oxygen [chloroplast] + 4 H+, proton [thylakoidLumen] + 2 Plastoquinol-9 [chloroplast] | several | 1.10.3.9 | ATTaz_0_CG10190 and ATTaz_0_CG10310 and ATTaz_0_CG10360 and ATTaz_0_CG10560 and ATTaz_0_CG10860 and ATTaz_0_1G15460 and ATTaz_0_1G42060 and ATTaz_0_1G59500 and ATTaz_0_1G70150 and ATTaz_0_2G13910 and ATTaz_0_2G29660 and ATTaz_0_3G30370 and ATTaz_0_4G28460 and ATTaz_0_5G64940 and AtCg00070 and AtCg00080 and AtCg00220 and AtCg00300 and AtCg00550 and AtCg00560 and AtCg00570 and AtCg00580 and AtCg00690 and AtCg00700 | -
photosystem II | 2 H2O, water [chloroplast] + 4 H+, proton [chloroplast] + 4 Photon [chloroplast] + 2 Plastoquinone-9 [chloroplast] + 0.00851752 prot_G00277 [chloroplast] + 0.00847227 prot_G00279 [chloroplast] + 0.0043989 prot_G00287 [chloroplast] + 0.00585607 prot_G00307 [chloroplast] + 0.00411388 prot_G00566 [chloroplast] + 0.00354605 prot_G00567 [chloroplast] + 0.00334461 prot_G00915 [chloroplast] + 0.00721216 prot_G01119 [chloroplast] + 0.0106272 prot_G01304 [chloroplast] + 0.0170967 prot_G01604 [chloroplast] + 0.00340117 prot_G01626 [chloroplast] + 0.00884852 prot_G01678 [chloroplast] + 0.0118793 prot_G01703 [chloroplast] + 0.0266649 prot_G01705 [chloroplast] + 0.00342562 prot_P56779 [chloroplast] + 0.00150243 prot_P56781 [chloroplast] + 0.0025454 prot_P56782 [chloroplast] + 0.00239724 prot_P56790 [chloroplast] + 0.00163125 prot_P60129 [chloroplast] + 0.00139477 prot_P61839 [chloroplast] + 0.00161446 prot_P62095 [chloroplast] + 0.00152104 prot_P62100 [chloroplast] + 0.00138054 prot_P62109 [chloroplast] + 0.00172321 prot_P62113 [chloroplast] → O2, oxygen [chloroplast] + 4 H+, proton [thylakoidLumen] + 2 Plastoquinol-9 [chloroplast] | several | 1.10.3.9 | ATTaz_0_CG10110 and ATTaz_0_CG10250 and ATTaz_0_CG10360 and ATTaz_0_CG10710 and ATTaz_0_CG10850 and ATTaz_0_1G15460 and ATTaz_0_1G42060 and ATTaz_0_1G59500 and ATTaz_0_1G70150 and ATTaz_0_2G13910 and ATTaz_0_2G29660 and ATTaz_0_3G30370 and ATTaz_0_4G28460 and ATTaz_0_5G64940 and AtCg00070 and AtCg00080 and AtCg00220 and AtCg00300 and AtCg00550 and AtCg00560 and AtCg00570 and AtCg00580 and AtCg00690 and AtCg00700 | -
photosystem II | 2 H2O, water [chloroplast] + 4 H+, proton [chloroplast] + 4 Photon [chloroplast] + 2 Plastoquinone-9 [chloroplast] + 0.00851752 prot_G00277 [chloroplast] + 0.00847227 prot_G00279 [chloroplast] + 0.0043989 prot_G00287 [chloroplast] + 0.00585607 prot_G00307 [chloroplast] + 0.00411388 prot_G00566 [chloroplast] + 0.00354605 prot_G00567 [chloroplast] + 0.00334461 prot_G00915 [chloroplast] + 0.00721216 prot_G01119 [chloroplast] + 0.0106272 prot_G01304 [chloroplast] + 0.0170967 prot_G01589 [chloroplast] + 0.00340117 prot_G01676 [chloroplast] + 0.00884852 prot_G01678 [chloroplast] + 0.0118793 prot_G01703 [chloroplast] + 0.0266649 prot_G01705 [chloroplast] + 0.00342562 prot_P56779 [chloroplast] + 0.00150243 prot_P56781 [chloroplast] + 0.0025454 prot_P56782 [chloroplast] + 0.00239724 prot_P56790 [chloroplast] + 0.00163125 prot_P60129 [chloroplast] + 0.00139477 prot_P61839 [chloroplast] + 0.00161446 prot_P62095 [chloroplast] + 0.00152104 prot_P62100 [chloroplast] + 0.00138054 prot_P62109 [chloroplast] + 0.00172321 prot_P62113 [chloroplast] → O2, oxygen [chloroplast] + 4 H+, proton [thylakoidLumen] + 2 Plastoquinol-9 [chloroplast] | several | 1.10.3.9 | ATTaz_0_CG10110 and ATTaz_0_CG10250 and ATTaz_0_CG10360 and ATTaz_0_CG10700 and ATTaz_0_CG10860 and ATTaz_0_1G15460 and ATTaz_0_1G42060 and ATTaz_0_1G59500 and ATTaz_0_1G70150 and ATTaz_0_2G13910 and ATTaz_0_2G29660 and ATTaz_0_3G30370 and ATTaz_0_4G28460 and ATTaz_0_5G64940 and AtCg00070 and AtCg00080 and AtCg00220 and AtCg00300 and AtCg00550 and AtCg00560 and AtCg00570 and AtCg00580 and AtCg00690 and AtCg00700 | -
photosystem II | 2 H2O, water [chloroplast] + 4 H+, proton [chloroplast] + 4 Photon [chloroplast] + 2 Plastoquinone-9 [chloroplast] + 0.00851752 prot_G00277 [chloroplast] + 0.00847227 prot_G00279 [chloroplast] + 0.0043989 prot_G00287 [chloroplast] + 0.00585607 prot_G00307 [chloroplast] + 0.00411388 prot_G00566 [chloroplast] + 0.00354605 prot_G00567 [chloroplast] + 0.00334461 prot_G00915 [chloroplast] + 0.00721216 prot_G01119 [chloroplast] + 0.0106272 prot_G01304 [chloroplast] + 0.00340117 prot_G01624 [chloroplast] + 0.00884852 prot_G01678 [chloroplast] + 0.0118793 prot_G01703 [chloroplast] + 0.0266649 prot_G01705 [chloroplast] + 0.0170967 prot_G01706 [chloroplast] + 0.00342562 prot_P56779 [chloroplast] + 0.00150243 prot_P56781 [chloroplast] + 0.0025454 prot_P56782 [chloroplast] + 0.00239724 prot_P56790 [chloroplast] + 0.00163125 prot_P60129 [chloroplast] + 0.00139477 prot_P61839 [chloroplast] + 0.00161446 prot_P62095 [chloroplast] + 0.00152104 prot_P62100 [chloroplast] + 0.00138054 prot_P62109 [chloroplast] + 0.00172321 prot_P62113 [chloroplast] → O2, oxygen [chloroplast] + 4 H+, proton [thylakoidLumen] + 2 Plastoquinol-9 [chloroplast] | several | 1.10.3.9 | ATTaz_0_CG10110 and ATTaz_0_CG10250 and ATTaz_0_CG10360 and ATTaz_0_CG10570 and ATTaz_0_CG10990 and ATTaz_0_1G15460 and ATTaz_0_1G42060 and ATTaz_0_1G59500 and ATTaz_0_1G70150 and ATTaz_0_2G13910 and ATTaz_0_2G29660 and ATTaz_0_3G30370 and ATTaz_0_4G28460 and ATTaz_0_5G64940 and AtCg00070 and AtCg00080 and AtCg00220 and AtCg00300 and AtCg00550 and AtCg00560 and AtCg00570 and AtCg00580 and AtCg00690 and AtCg00700 | -
photosystem II | 2 H2O, water [chloroplast] + 4 H+, proton [chloroplast] + 4 Photon [chloroplast] + 2 Plastoquinone-9 [chloroplast] + 0.00851752 prot_G00277 [chloroplast] + 0.00847227 prot_G00279 [chloroplast] + 0.0043989 prot_G00287 [chloroplast] + 0.00585607 prot_G00307 [chloroplast] + 0.00411388 prot_G00566 [chloroplast] + 0.00354605 prot_G00567 [chloroplast] + 0.00334461 prot_G00915 [chloroplast] + 0.00721216 prot_G01119 [chloroplast] + 0.0106272 prot_G01304 [chloroplast] + 0.0170967 prot_G01597 [chloroplast] + 0.00884852 prot_G01678 [chloroplast] + 0.00340117 prot_G01683 [chloroplast] + 0.0118793 prot_G01703 [chloroplast] + 0.0266649 prot_G01705 [chloroplast] + 0.00342562 prot_P56779 [chloroplast] + 0.00150243 prot_P56781 [chloroplast] + 0.0025454 prot_P56782 [chloroplast] + 0.00239724 prot_P56790 [chloroplast] + 0.00163125 prot_P60129 [chloroplast] + 0.00139477 prot_P61839 [chloroplast] + 0.00161446 prot_P62095 [chloroplast] + 0.00152104 prot_P62100 [chloroplast] + 0.00138054 prot_P62109 [chloroplast] + 0.00172321 prot_P62113 [chloroplast] → O2, oxygen [chloroplast] + 4 H+, proton [thylakoidLumen] + 2 Plastoquinol-9 [chloroplast] | several | 1.10.3.9 | ATTaz_0_CG10110 and ATTaz_0_CG10250 and ATTaz_0_CG10360 and ATTaz_0_CG10560 and ATTaz_0_CG11000 and ATTaz_0_1G15460 and ATTaz_0_1G42060 and ATTaz_0_1G59500 and ATTaz_0_1G70150 and ATTaz_0_2G13910 and ATTaz_0_2G29660 and ATTaz_0_3G30370 and ATTaz_0_4G28460 and ATTaz_0_5G64940 and AtCg00070 and AtCg00080 and AtCg00220 and AtCg00300 and AtCg00550 and AtCg00560 and AtCg00570 and AtCg00580 and AtCg00690 and AtCg00700 | -
photosystem II | 2 H2O, water [chloroplast] + 4 H+, proton [chloroplast] + 4 Photon [chloroplast] + 2 Plastoquinone-9 [chloroplast] + 0.00851752 prot_G00277 [chloroplast] + 0.00847227 prot_G00279 [chloroplast] + 0.0043989 prot_G00287 [chloroplast] + 0.00585607 prot_G00307 [chloroplast] + 0.00411388 prot_G00566 [chloroplast] + 0.00354605 prot_G00567 [chloroplast] + 0.00334461 prot_G00915 [chloroplast] + 0.00721216 prot_G01119 [chloroplast] + 0.0106272 prot_G01304 [chloroplast] + 0.0170967 prot_G01604 [chloroplast] + 0.00340117 prot_G01626 [chloroplast] + 0.0118793 prot_G01641 [chloroplast] + 0.0266649 prot_G01705 [chloroplast] + 0.0114665 prot_G01724 [chloroplast] + 0.00342562 prot_P56779 [chloroplast] + 0.00150243 prot_P56781 [chloroplast] + 0.0025454 prot_P56782 [chloroplast] + 0.00239724 prot_P56790 [chloroplast] + 0.00163125 prot_P60129 [chloroplast] + 0.00139477 prot_P61839 [chloroplast] + 0.00161446 prot_P62095 [chloroplast] + 0.00152104 prot_P62100 [chloroplast] + 0.00138054 prot_P62109 [chloroplast] + 0.00172321 prot_P62113 [chloroplast] → O2, oxygen [chloroplast] + 4 H+, proton [thylakoidLumen] + 2 Plastoquinol-9 [chloroplast] | several | 1.10.3.9 | ATTaz_0_CG10050 and ATTaz_0_CG10310 and ATTaz_0_CG10360 and ATTaz_0_CG10710 and ATTaz_0_CG10850 and ATTaz_0_1G15460 and ATTaz_0_1G42060 and ATTaz_0_1G59500 and ATTaz_0_1G70150 and ATTaz_0_2G13910 and ATTaz_0_2G29660 and ATTaz_0_3G30370 and ATTaz_0_4G28460 and ATTaz_0_5G64940 and AtCg00070 and AtCg00080 and AtCg00220 and AtCg00300 and AtCg00550 and AtCg00560 and AtCg00570 and AtCg00580 and AtCg00690 and AtCg00700 | -
photosystem II | 2 H2O, water [chloroplast] + 4 H+, proton [chloroplast] + 4 Photon [chloroplast] + 2 Plastoquinone-9 [chloroplast] + 0.00851752 prot_G00277 [chloroplast] + 0.00847227 prot_G00279 [chloroplast] + 0.0043989 prot_G00287 [chloroplast] + 0.00585607 prot_G00307 [chloroplast] + 0.00411388 prot_G00566 [chloroplast] + 0.00354605 prot_G00567 [chloroplast] + 0.00334461 prot_G00915 [chloroplast] + 0.00721216 prot_G01119 [chloroplast] + 0.0106272 prot_G01304 [chloroplast] + 0.0170967 prot_G01589 [chloroplast] + 0.0118793 prot_G01641 [chloroplast] + 0.00340117 prot_G01676 [chloroplast] + 0.0266649 prot_G01705 [chloroplast] + 0.0114665 prot_G01724 [chloroplast] + 0.00342562 prot_P56779 [chloroplast] + 0.00150243 prot_P56781 [chloroplast] + 0.0025454 prot_P56782 [chloroplast] + 0.00239724 prot_P56790 [chloroplast] + 0.00163125 prot_P60129 [chloroplast] + 0.00139477 prot_P61839 [chloroplast] + 0.00161446 prot_P62095 [chloroplast] + 0.00152104 prot_P62100 [chloroplast] + 0.00138054 prot_P62109 [chloroplast] + 0.00172321 prot_P62113 [chloroplast] → O2, oxygen [chloroplast] + 4 H+, proton [thylakoidLumen] + 2 Plastoquinol-9 [chloroplast] | several | 1.10.3.9 | ATTaz_0_CG10050 and ATTaz_0_CG10310 and ATTaz_0_CG10360 and ATTaz_0_CG10700 and ATTaz_0_CG10860 and ATTaz_0_1G15460 and ATTaz_0_1G42060 and ATTaz_0_1G59500 and ATTaz_0_1G70150 and ATTaz_0_2G13910 and ATTaz_0_2G29660 and ATTaz_0_3G30370 and ATTaz_0_4G28460 and ATTaz_0_5G64940 and AtCg00070 and AtCg00080 and AtCg00220 and AtCg00300 and AtCg00550 and AtCg00560 and AtCg00570 and AtCg00580 and AtCg00690 and AtCg00700 | -
photosystem II | 2 H2O, water [chloroplast] + 4 H+, proton [chloroplast] + 4 Photon [chloroplast] + 2 Plastoquinone-9 [chloroplast] + 0.00847227 prot_G00279 [chloroplast] + 0.0043989 prot_G00287 [chloroplast] + 0.00585607 prot_G00307 [chloroplast] + 0.00411388 prot_G00566 [chloroplast] + 0.00354605 prot_G00567 [chloroplast] + 0.00863284 prot_G00585 [chloroplast] + 0.00334461 prot_G00915 [chloroplast] + 0.00721216 prot_G01119 [chloroplast] + 0.0106272 prot_G01304 [chloroplast] + 0.00340117 prot_G01583 [chloroplast] + 0.0170967 prot_G01604 [chloroplast] + 0.011025 prot_G01648 [chloroplast] + 0.0266649 prot_G01705 [chloroplast] + 0.0114665 prot_G01724 [chloroplast] + 0.00342562 prot_P56779 [chloroplast] + 0.00150243 prot_P56781 [chloroplast] + 0.0025454 prot_P56782 [chloroplast] + 0.00239724 prot_P56790 [chloroplast] + 0.00163125 prot_P60129 [chloroplast] + 0.00139477 prot_P61839 [chloroplast] + 0.00161446 prot_P62095 [chloroplast] + 0.00152104 prot_P62100 [chloroplast] + 0.00138054 prot_P62109 [chloroplast] + 0.00172321 prot_P62113 [chloroplast] → O2, oxygen [chloroplast] + 4 H+, proton [thylakoidLumen] + 2 Plastoquinol-9 [chloroplast] | several | 1.10.3.9 | ATTaz_0_CG10190 and ATTaz_0_CG10310 and ATTaz_0_CG10360 and ATTaz_0_CG10850 and ATTaz_0_CG11080 and ATTaz_0_1G42060 and ATTaz_0_1G59500 and ATTaz_0_1G70150 and ATTaz_0_2G13910 and ATTaz_0_2G29660 and ATTaz_0_2G29860 and ATTaz_0_3G30370 and ATTaz_0_4G28460 and ATTaz_0_5G64940 and AtCg00070 and AtCg00080 and AtCg00220 and AtCg00300 and AtCg00550 and AtCg00560 and AtCg00570 and AtCg00580 and AtCg00690 and AtCg00700 | -
photosystem II | 2 H2O, water [chloroplast] + 4 H+, proton [chloroplast] + 4 Photon [chloroplast] + 2 Plastoquinone-9 [chloroplast] + 0.00851752 prot_G00277 [chloroplast] + 0.00847227 prot_G00279 [chloroplast] + 0.0043989 prot_G00287 [chloroplast] + 0.00585607 prot_G00307 [chloroplast] + 0.00411388 prot_G00566 [chloroplast] + 0.00354605 prot_G00567 [chloroplast] + 0.00334461 prot_G00915 [chloroplast] + 0.00721216 prot_G01119 [chloroplast] + 0.0106272 prot_G01304 [chloroplast] + 0.00340117 prot_G01624 [chloroplast] + 0.0118793 prot_G01641 [chloroplast] + 0.0266649 prot_G01705 [chloroplast] + 0.0170967 prot_G01706 [chloroplast] + 0.0114665 prot_G01724 [chloroplast] + 0.00342562 prot_P56779 [chloroplast] + 0.00150243 prot_P56781 [chloroplast] + 0.0025454 prot_P56782 [chloroplast] + 0.00239724 prot_P56790 [chloroplast] + 0.00163125 prot_P60129 [chloroplast] + 0.00139477 prot_P61839 [chloroplast] + 0.00161446 prot_P62095 [chloroplast] + 0.00152104 prot_P62100 [chloroplast] + 0.00138054 prot_P62109 [chloroplast] + 0.00172321 prot_P62113 [chloroplast] → O2, oxygen [chloroplast] + 4 H+, proton [thylakoidLumen] + 2 Plastoquinol-9 [chloroplast] | several | 1.10.3.9 | ATTaz_0_CG10050 and ATTaz_0_CG10310 and ATTaz_0_CG10360 and ATTaz_0_CG10570 and ATTaz_0_CG10990 and ATTaz_0_1G15460 and ATTaz_0_1G42060 and ATTaz_0_1G59500 and ATTaz_0_1G70150 and ATTaz_0_2G13910 and ATTaz_0_2G29660 and ATTaz_0_3G30370 and ATTaz_0_4G28460 and ATTaz_0_5G64940 and AtCg00070 and AtCg00080 and AtCg00220 and AtCg00300 and AtCg00550 and AtCg00560 and AtCg00570 and AtCg00580 and AtCg00690 and AtCg00700 | -
photosystem II | 2 H2O, water [chloroplast] + 4 H+, proton [chloroplast] + 4 Photon [chloroplast] + 2 Plastoquinone-9 [chloroplast] + 0.00851752 prot_G00277 [chloroplast] + 0.00847227 prot_G00279 [chloroplast] + 0.0043989 prot_G00287 [chloroplast] + 0.00585607 prot_G00307 [chloroplast] + 0.00411388 prot_G00566 [chloroplast] + 0.00354605 prot_G00567 [chloroplast] + 0.00334461 prot_G00915 [chloroplast] + 0.00721216 prot_G01119 [chloroplast] + 0.0106272 prot_G01304 [chloroplast] + 0.0170967 prot_G01597 [chloroplast] + 0.0118793 prot_G01641 [chloroplast] + 0.00340117 prot_G01683 [chloroplast] + 0.0266649 prot_G01705 [chloroplast] + 0.0114665 prot_G01724 [chloroplast] + 0.00342562 prot_P56779 [chloroplast] + 0.00150243 prot_P56781 [chloroplast] + 0.0025454 prot_P56782 [chloroplast] + 0.00239724 prot_P56790 [chloroplast] + 0.00163125 prot_P60129 [chloroplast] + 0.00139477 prot_P61839 [chloroplast] + 0.00161446 prot_P62095 [chloroplast] + 0.00152104 prot_P62100 [chloroplast] + 0.00138054 prot_P62109 [chloroplast] + 0.00172321 prot_P62113 [chloroplast] → O2, oxygen [chloroplast] + 4 H+, proton [thylakoidLumen] + 2 Plastoquinol-9 [chloroplast] | several | 1.10.3.9 | ATTaz_0_CG10050 and ATTaz_0_CG10310 and ATTaz_0_CG10360 and ATTaz_0_CG10560 and ATTaz_0_CG11000 and ATTaz_0_1G15460 and ATTaz_0_1G42060 and ATTaz_0_1G59500 and ATTaz_0_1G70150 and ATTaz_0_2G13910 and ATTaz_0_2G29660 and ATTaz_0_3G30370 and ATTaz_0_4G28460 and ATTaz_0_5G64940 and AtCg00070 and AtCg00080 and AtCg00220 and AtCg00300 and AtCg00550 and AtCg00560 and AtCg00570 and AtCg00580 and AtCg00690 and AtCg00700 | -
photosystem II | 2 H2O, water [chloroplast] + 4 H+, proton [chloroplast] + 4 Photon [chloroplast] + 2 Plastoquinone-9 [chloroplast] + 0.00851752 prot_G00277 [chloroplast] + 0.00847227 prot_G00279 [chloroplast] + 0.0043989 prot_G00287 [chloroplast] + 0.00585607 prot_G00307 [chloroplast] + 0.00411388 prot_G00566 [chloroplast] + 0.00354605 prot_G00567 [chloroplast] + 0.00334461 prot_G00915 [chloroplast] + 0.00721216 prot_G01119 [chloroplast] + 0.0106272 prot_G01304 [chloroplast] + 0.0170967 prot_G01589 [chloroplast] + 0.00340117 prot_G01626 [chloroplast] + 0.011025 prot_G01648 [chloroplast] + 0.0266649 prot_G01705 [chloroplast] + 0.0114665 prot_G01724 [chloroplast] + 0.00342562 prot_P56779 [chloroplast] + 0.00150243 prot_P56781 [chloroplast] + 0.0025454 prot_P56782 [chloroplast] + 0.00239724 prot_P56790 [chloroplast] + 0.00163125 prot_P60129 [chloroplast] + 0.00139477 prot_P61839 [chloroplast] + 0.00161446 prot_P62095 [chloroplast] + 0.00152104 prot_P62100 [chloroplast] + 0.00138054 prot_P62109 [chloroplast] + 0.00172321 prot_P62113 [chloroplast] → O2, oxygen [chloroplast] + 4 H+, proton [thylakoidLumen] + 2 Plastoquinol-9 [chloroplast] | several | 1.10.3.9 | ATTaz_0_CG10190 and ATTaz_0_CG10310 and ATTaz_0_CG10360 and ATTaz_0_CG10700 and ATTaz_0_CG10710 and ATTaz_0_1G15460 and ATTaz_0_1G42060 and ATTaz_0_1G59500 and ATTaz_0_1G70150 and ATTaz_0_2G13910 and ATTaz_0_2G29660 and ATTaz_0_3G30370 and ATTaz_0_4G28460 and ATTaz_0_5G64940 and AtCg00070 and AtCg00080 and AtCg00220 and AtCg00300 and AtCg00550 and AtCg00560 and AtCg00570 and AtCg00580 and AtCg00690 and AtCg00700 | -
photosystem II | 2 H2O, water [chloroplast] + 4 H+, proton [chloroplast] + 4 Photon [chloroplast] + 2 Plastoquinone-9 [chloroplast] + 0.00851752 prot_G00277 [chloroplast] + 0.00847227 prot_G00279 [chloroplast] + 0.0043989 prot_G00287 [chloroplast] + 0.00585607 prot_G00307 [chloroplast] + 0.00411388 prot_G00566 [chloroplast] + 0.00354605 prot_G00567 [chloroplast] + 0.00334461 prot_G00915 [chloroplast] + 0.00721216 prot_G01119 [chloroplast] + 0.0106272 prot_G01304 [chloroplast] + 0.0170967 prot_G01604 [chloroplast] + 0.00340117 prot_G01624 [chloroplast] + 0.011025 prot_G01648 [chloroplast] + 0.00884852 prot_G01678 [chloroplast] + 0.0266649 prot_G01705 [chloroplast] + 0.00342562 prot_P56779 [chloroplast] + 0.00150243 prot_P56781 [chloroplast] + 0.0025454 prot_P56782 [chloroplast] + 0.00239724 prot_P56790 [chloroplast] + 0.00163125 prot_P60129 [chloroplast] + 0.00139477 prot_P61839 [chloroplast] + 0.00161446 prot_P62095 [chloroplast] + 0.00152104 prot_P62100 [chloroplast] + 0.00138054 prot_P62109 [chloroplast] + 0.00172321 prot_P62113 [chloroplast] → O2, oxygen [chloroplast] + 4 H+, proton [thylakoidLumen] + 2 Plastoquinol-9 [chloroplast] | several | 1.10.3.9 | ATTaz_0_CG10190 and ATTaz_0_CG10250 and ATTaz_0_CG10360 and ATTaz_0_CG10570 and ATTaz_0_CG10850 and ATTaz_0_1G15460 and ATTaz_0_1G42060 and ATTaz_0_1G59500 and ATTaz_0_1G70150 and ATTaz_0_2G13910 and ATTaz_0_2G29660 and ATTaz_0_3G30370 and ATTaz_0_4G28460 and ATTaz_0_5G64940 and AtCg00070 and AtCg00080 and AtCg00220 and AtCg00300 and AtCg00550 and AtCg00560 and AtCg00570 and AtCg00580 and AtCg00690 and AtCg00700 | -
photosystem II | 2 H2O, water [chloroplast] + 4 H+, proton [chloroplast] + 4 Photon [chloroplast] + 2 Plastoquinone-9 [chloroplast] + 0.00851752 prot_G00277 [chloroplast] + 0.00847227 prot_G00279 [chloroplast] + 0.0043989 prot_G00287 [chloroplast] + 0.00585607 prot_G00307 [chloroplast] + 0.00411388 prot_G00566 [chloroplast] + 0.00354605 prot_G00567 [chloroplast] + 0.00334461 prot_G00915 [chloroplast] + 0.00721216 prot_G01119 [chloroplast] + 0.0106272 prot_G01304 [chloroplast] + 0.0170967 prot_G01597 [chloroplast] + 0.011025 prot_G01648 [chloroplast] + 0.00340117 prot_G01676 [chloroplast] + 0.00884852 prot_G01678 [chloroplast] + 0.0266649 prot_G01705 [chloroplast] + 0.00342562 prot_P56779 [chloroplast] + 0.00150243 prot_P56781 [chloroplast] + 0.0025454 prot_P56782 [chloroplast] + 0.00239724 prot_P56790 [chloroplast] + 0.00163125 prot_P60129 [chloroplast] + 0.00139477 prot_P61839 [chloroplast] + 0.00161446 prot_P62095 [chloroplast] + 0.00152104 prot_P62100 [chloroplast] + 0.00138054 prot_P62109 [chloroplast] + 0.00172321 prot_P62113 [chloroplast] → O2, oxygen [chloroplast] + 4 H+, proton [thylakoidLumen] + 2 Plastoquinol-9 [chloroplast] | several | 1.10.3.9 | ATTaz_0_CG10190 and ATTaz_0_CG10250 and ATTaz_0_CG10360 and ATTaz_0_CG10560 and ATTaz_0_CG10860 and ATTaz_0_1G15460 and ATTaz_0_1G42060 and ATTaz_0_1G59500 and ATTaz_0_1G70150 and ATTaz_0_2G13910 and ATTaz_0_2G29660 and ATTaz_0_3G30370 and ATTaz_0_4G28460 and ATTaz_0_5G64940 and AtCg00070 and AtCg00080 and AtCg00220 and AtCg00300 and AtCg00550 and AtCg00560 and AtCg00570 and AtCg00580 and AtCg00690 and AtCg00700 | -
photosystem II | 2 H2O, water [chloroplast] + 4 H+, proton [chloroplast] + 4 Photon [chloroplast] + 2 Plastoquinone-9 [chloroplast] + 0.00851752 prot_G00277 [chloroplast] + 0.00847227 prot_G00279 [chloroplast] + 0.0043989 prot_G00287 [chloroplast] + 0.00585607 prot_G00307 [chloroplast] + 0.00411388 prot_G00566 [chloroplast] + 0.00354605 prot_G00567 [chloroplast] + 0.00334461 prot_G00915 [chloroplast] + 0.00721216 prot_G01119 [chloroplast] + 0.0106272 prot_G01304 [chloroplast] + 0.0170967 prot_G01604 [chloroplast] + 0.00340117 prot_G01626 [chloroplast] + 0.0118793 prot_G01641 [chloroplast] + 0.00884852 prot_G01678 [chloroplast] + 0.0266649 prot_G01705 [chloroplast] + 0.00342562 prot_P56779 [chloroplast] + 0.00150243 prot_P56781 [chloroplast] + 0.0025454 prot_P56782 [chloroplast] + 0.00239724 prot_P56790 [chloroplast] + 0.00163125 prot_P60129 [chloroplast] + 0.00139477 prot_P61839 [chloroplast] + 0.00161446 prot_P62095 [chloroplast] + 0.00152104 prot_P62100 [chloroplast] + 0.00138054 prot_P62109 [chloroplast] + 0.00172321 prot_P62113 [chloroplast] → O2, oxygen [chloroplast] + 4 H+, proton [thylakoidLumen] + 2 Plastoquinol-9 [chloroplast] | several | 1.10.3.9 | ATTaz_0_CG10050 and ATTaz_0_CG10250 and ATTaz_0_CG10360 and ATTaz_0_CG10710 and ATTaz_0_CG10850 and ATTaz_0_1G15460 and ATTaz_0_1G42060 and ATTaz_0_1G59500 and ATTaz_0_1G70150 and ATTaz_0_2G13910 and ATTaz_0_2G29660 and ATTaz_0_3G30370 and ATTaz_0_4G28460 and ATTaz_0_5G64940 and AtCg00070 and AtCg00080 and AtCg00220 and AtCg00300 and AtCg00550 and AtCg00560 and AtCg00570 and AtCg00580 and AtCg00690 and AtCg00700 | -
photosystem II | 2 H2O, water [chloroplast] + 4 H+, proton [chloroplast] + 4 Photon [chloroplast] + 2 Plastoquinone-9 [chloroplast] + 0.00851752 prot_G00277 [chloroplast] + 0.00847227 prot_G00279 [chloroplast] + 0.0043989 prot_G00287 [chloroplast] + 0.00585607 prot_G00307 [chloroplast] + 0.00411388 prot_G00566 [chloroplast] + 0.00354605 prot_G00567 [chloroplast] + 0.00334461 prot_G00915 [chloroplast] + 0.00721216 prot_G01119 [chloroplast] + 0.0106272 prot_G01304 [chloroplast] + 0.0170967 prot_G01589 [chloroplast] + 0.0118793 prot_G01641 [chloroplast] + 0.00340117 prot_G01676 [chloroplast] + 0.00884852 prot_G01678 [chloroplast] + 0.0266649 prot_G01705 [chloroplast] + 0.00342562 prot_P56779 [chloroplast] + 0.00150243 prot_P56781 [chloroplast] + 0.0025454 prot_P56782 [chloroplast] + 0.00239724 prot_P56790 [chloroplast] + 0.00163125 prot_P60129 [chloroplast] + 0.00139477 prot_P61839 [chloroplast] + 0.00161446 prot_P62095 [chloroplast] + 0.00152104 prot_P62100 [chloroplast] + 0.00138054 prot_P62109 [chloroplast] + 0.00172321 prot_P62113 [chloroplast] → O2, oxygen [chloroplast] + 4 H+, proton [thylakoidLumen] + 2 Plastoquinol-9 [chloroplast] | several | 1.10.3.9 | ATTaz_0_CG10050 and ATTaz_0_CG10250 and ATTaz_0_CG10360 and ATTaz_0_CG10700 and ATTaz_0_CG10860 and ATTaz_0_1G15460 and ATTaz_0_1G42060 and ATTaz_0_1G59500 and ATTaz_0_1G70150 and ATTaz_0_2G13910 and ATTaz_0_2G29660 and ATTaz_0_3G30370 and ATTaz_0_4G28460 and ATTaz_0_5G64940 and AtCg00070 and AtCg00080 and AtCg00220 and AtCg00300 and AtCg00550 and AtCg00560 and AtCg00570 and AtCg00580 and AtCg00690 and AtCg00700 | -
photosystem II | 2 H2O, water [chloroplast] + 4 H+, proton [chloroplast] + 4 Photon [chloroplast] + 2 Plastoquinone-9 [chloroplast] + 0.00851752 prot_G00277 [chloroplast] + 0.00847227 prot_G00279 [chloroplast] + 0.0043989 prot_G00287 [chloroplast] + 0.00585607 prot_G00307 [chloroplast] + 0.00411388 prot_G00566 [chloroplast] + 0.00354605 prot_G00567 [chloroplast] + 0.00334461 prot_G00915 [chloroplast] + 0.00721216 prot_G01119 [chloroplast] + 0.0106272 prot_G01304 [chloroplast] + 0.00340117 prot_G01624 [chloroplast] + 0.0118793 prot_G01641 [chloroplast] + 0.00884852 prot_G01678 [chloroplast] + 0.0266649 prot_G01705 [chloroplast] + 0.0170967 prot_G01706 [chloroplast] + 0.00342562 prot_P56779 [chloroplast] + 0.00150243 prot_P56781 [chloroplast] + 0.0025454 prot_P56782 [chloroplast] + 0.00239724 prot_P56790 [chloroplast] + 0.00163125 prot_P60129 [chloroplast] + 0.00139477 prot_P61839 [chloroplast] + 0.00161446 prot_P62095 [chloroplast] + 0.00152104 prot_P62100 [chloroplast] + 0.00138054 prot_P62109 [chloroplast] + 0.00172321 prot_P62113 [chloroplast] → O2, oxygen [chloroplast] + 4 H+, proton [thylakoidLumen] + 2 Plastoquinol-9 [chloroplast] | several | 1.10.3.9 | ATTaz_0_CG10050 and ATTaz_0_CG10250 and ATTaz_0_CG10360 and ATTaz_0_CG10570 and ATTaz_0_CG10990 and ATTaz_0_1G15460 and ATTaz_0_1G42060 and ATTaz_0_1G59500 and ATTaz_0_1G70150 and ATTaz_0_2G13910 and ATTaz_0_2G29660 and ATTaz_0_3G30370 and ATTaz_0_4G28460 and ATTaz_0_5G64940 and AtCg00070 and AtCg00080 and AtCg00220 and AtCg00300 and AtCg00550 and AtCg00560 and AtCg00570 and AtCg00580 and AtCg00690 and AtCg00700 | -
photosystem II | 2 H2O, water [chloroplast] + 4 H+, proton [chloroplast] + 4 Photon [chloroplast] + 2 Plastoquinone-9 [chloroplast] + 0.00851752 prot_G00277 [chloroplast] + 0.00847227 prot_G00279 [chloroplast] + 0.0043989 prot_G00287 [chloroplast] + 0.00585607 prot_G00307 [chloroplast] + 0.00411388 prot_G00566 [chloroplast] + 0.00354605 prot_G00567 [chloroplast] + 0.00334461 prot_G00915 [chloroplast] + 0.00721216 prot_G01119 [chloroplast] + 0.0106272 prot_G01304 [chloroplast] + 0.0170967 prot_G01597 [chloroplast] + 0.0118793 prot_G01641 [chloroplast] + 0.00884852 prot_G01678 [chloroplast] + 0.00340117 prot_G01683 [chloroplast] + 0.0266649 prot_G01705 [chloroplast] + 0.00342562 prot_P56779 [chloroplast] + 0.00150243 prot_P56781 [chloroplast] + 0.0025454 prot_P56782 [chloroplast] + 0.00239724 prot_P56790 [chloroplast] + 0.00163125 prot_P60129 [chloroplast] + 0.00139477 prot_P61839 [chloroplast] + 0.00161446 prot_P62095 [chloroplast] + 0.00152104 prot_P62100 [chloroplast] + 0.00138054 prot_P62109 [chloroplast] + 0.00172321 prot_P62113 [chloroplast] → O2, oxygen [chloroplast] + 4 H+, proton [thylakoidLumen] + 2 Plastoquinol-9 [chloroplast] | several | 1.10.3.9 | ATTaz_0_CG10050 and ATTaz_0_CG10250 and ATTaz_0_CG10360 and ATTaz_0_CG10560 and ATTaz_0_CG11000 and ATTaz_0_1G15460 and ATTaz_0_1G42060 and ATTaz_0_1G59500 and ATTaz_0_1G70150 and ATTaz_0_2G13910 and ATTaz_0_2G29660 and ATTaz_0_3G30370 and ATTaz_0_4G28460 and ATTaz_0_5G64940 and AtCg00070 and AtCg00080 and AtCg00220 and AtCg00300 and AtCg00550 and AtCg00560 and AtCg00570 and AtCg00580 and AtCg00690 and AtCg00700 | -
photosystem II | 2 H2O, water [chloroplast] + 4 H+, proton [chloroplast] + 4 Photon [chloroplast] + 2 Plastoquinone-9 [chloroplast] + 0.00851752 prot_G00277 [chloroplast] + 0.00847227 prot_G00279 [chloroplast] + 0.0043989 prot_G00287 [chloroplast] + 0.00585607 prot_G00307 [chloroplast] + 0.00411388 prot_G00566 [chloroplast] + 0.00354605 prot_G00567 [chloroplast] + 0.00334461 prot_G00915 [chloroplast] + 0.00721216 prot_G01119 [chloroplast] + 0.0106272 prot_G01304 [chloroplast] + 0.0170967 prot_G01589 [chloroplast] + 0.00340117 prot_G01626 [chloroplast] + 0.011025 prot_G01648 [chloroplast] + 0.00884852 prot_G01678 [chloroplast] + 0.0266649 prot_G01705 [chloroplast] + 0.00342562 prot_P56779 [chloroplast] + 0.00150243 prot_P56781 [chloroplast] + 0.0025454 prot_P56782 [chloroplast] + 0.00239724 prot_P56790 [chloroplast] + 0.00163125 prot_P60129 [chloroplast] + 0.00139477 prot_P61839 [chloroplast] + 0.00161446 prot_P62095 [chloroplast] + 0.00152104 prot_P62100 [chloroplast] + 0.00138054 prot_P62109 [chloroplast] + 0.00172321 prot_P62113 [chloroplast] → O2, oxygen [chloroplast] + 4 H+, proton [thylakoidLumen] + 2 Plastoquinol-9 [chloroplast] | several | 1.10.3.9 | ATTaz_0_CG10190 and ATTaz_0_CG10250 and ATTaz_0_CG10360 and ATTaz_0_CG10700 and ATTaz_0_CG10710 and ATTaz_0_1G15460 and ATTaz_0_1G42060 and ATTaz_0_1G59500 and ATTaz_0_1G70150 and ATTaz_0_2G13910 and ATTaz_0_2G29660 and ATTaz_0_3G30370 and ATTaz_0_4G28460 and ATTaz_0_5G64940 and AtCg00070 and AtCg00080 and AtCg00220 and AtCg00300 and AtCg00550 and AtCg00560 and AtCg00570 and AtCg00580 and AtCg00690 and AtCg00700 | -
photosystem II | 2 H2O, water [chloroplast] + 4 H+, proton [chloroplast] + 4 Photon [chloroplast] + 2 Plastoquinone-9 [chloroplast] + 0.00847227 prot_G00279 [chloroplast] + 0.0043989 prot_G00287 [chloroplast] + 0.00585607 prot_G00307 [chloroplast] + 0.00411388 prot_G00566 [chloroplast] + 0.00354605 prot_G00567 [chloroplast] + 0.00863284 prot_G00585 [chloroplast] + 0.00334461 prot_G00915 [chloroplast] + 0.00721216 prot_G01119 [chloroplast] + 0.0106272 prot_G01304 [chloroplast] + 0.011025 prot_G01648 [chloroplast] + 0.00884852 prot_G01678 [chloroplast] + 0.00340117 prot_G01683 [chloroplast] + 0.0266649 prot_G01705 [chloroplast] + 0.0170967 prot_G01706 [chloroplast] + 0.00342562 prot_P56779 [chloroplast] + 0.00150243 prot_P56781 [chloroplast] + 0.0025454 prot_P56782 [chloroplast] + 0.00239724 prot_P56790 [chloroplast] + 0.00163125 prot_P60129 [chloroplast] + 0.00139477 prot_P61839 [chloroplast] + 0.00161446 prot_P62095 [chloroplast] + 0.00152104 prot_P62100 [chloroplast] + 0.00138054 prot_P62109 [chloroplast] + 0.00172321 prot_P62113 [chloroplast] → O2, oxygen [chloroplast] + 4 H+, proton [thylakoidLumen] + 2 Plastoquinol-9 [chloroplast] | several | 1.10.3.9 | ATTaz_0_CG10190 and ATTaz_0_CG10250 and ATTaz_0_CG10360 and ATTaz_0_CG10990 and ATTaz_0_CG11000 and ATTaz_0_1G42060 and ATTaz_0_1G59500 and ATTaz_0_1G70150 and ATTaz_0_2G13910 and ATTaz_0_2G29660 and ATTaz_0_2G29860 and ATTaz_0_3G30370 and ATTaz_0_4G28460 and ATTaz_0_5G64940 and AtCg00070 and AtCg00080 and AtCg00220 and AtCg00300 and AtCg00550 and AtCg00560 and AtCg00570 and AtCg00580 and AtCg00690 and AtCg00700 | -
photosystem II | 2 H2O, water [chloroplast] + 4 H+, proton [chloroplast] + 4 Photon [chloroplast] + 2 Plastoquinone-9 [chloroplast] + 0.00851752 prot_G00277 [chloroplast] + 0.00847227 prot_G00279 [chloroplast] + 0.0043989 prot_G00287 [chloroplast] + 0.00585607 prot_G00307 [chloroplast] + 0.00411388 prot_G00566 [chloroplast] + 0.00354605 prot_G00567 [chloroplast] + 0.00334461 prot_G00915 [chloroplast] + 0.00721216 prot_G01119 [chloroplast] + 0.0106272 prot_G01304 [chloroplast] + 0.0170967 prot_G01604 [chloroplast] + 0.00340117 prot_G01624 [chloroplast] + 0.0118793 prot_G01703 [chloroplast] + 0.0266649 prot_G01705 [chloroplast] + 0.0114665 prot_G01724 [chloroplast] + 0.00342562 prot_P56779 [chloroplast] + 0.00150243 prot_P56781 [chloroplast] + 0.0025454 prot_P56782 [chloroplast] + 0.00239724 prot_P56790 [chloroplast] + 0.00163125 prot_P60129 [chloroplast] + 0.00139477 prot_P61839 [chloroplast] + 0.00161446 prot_P62095 [chloroplast] + 0.00152104 prot_P62100 [chloroplast] + 0.00138054 prot_P62109 [chloroplast] + 0.00172321 prot_P62113 [chloroplast] → O2, oxygen [chloroplast] + 4 H+, proton [thylakoidLumen] + 2 Plastoquinol-9 [chloroplast] | several | 1.10.3.9 | ATTaz_0_CG10110 and ATTaz_0_CG10310 and ATTaz_0_CG10360 and ATTaz_0_CG10570 and ATTaz_0_CG10850 and ATTaz_0_1G15460 and ATTaz_0_1G42060 and ATTaz_0_1G59500 and ATTaz_0_1G70150 and ATTaz_0_2G13910 and ATTaz_0_2G29660 and ATTaz_0_3G30370 and ATTaz_0_4G28460 and ATTaz_0_5G64940 and AtCg00070 and AtCg00080 and AtCg00220 and AtCg00300 and AtCg00550 and AtCg00560 and AtCg00570 and AtCg00580 and AtCg00690 and AtCg00700 | -
photosystem II | 2 H2O, water [chloroplast] + 4 H+, proton [chloroplast] + 4 Photon [chloroplast] + 2 Plastoquinone-9 [chloroplast] + 0.00851752 prot_G00277 [chloroplast] + 0.00847227 prot_G00279 [chloroplast] + 0.0043989 prot_G00287 [chloroplast] + 0.00585607 prot_G00307 [chloroplast] + 0.00411388 prot_G00566 [chloroplast] + 0.00354605 prot_G00567 [chloroplast] + 0.00334461 prot_G00915 [chloroplast] + 0.00721216 prot_G01119 [chloroplast] + 0.0106272 prot_G01304 [chloroplast] + 0.0170967 prot_G01597 [chloroplast] + 0.00340117 prot_G01676 [chloroplast] + 0.0118793 prot_G01703 [chloroplast] + 0.0266649 prot_G01705 [chloroplast] + 0.0114665 prot_G01724 [chloroplast] + 0.00342562 prot_P56779 [chloroplast] + 0.00150243 prot_P56781 [chloroplast] + 0.0025454 prot_P56782 [chloroplast] + 0.00239724 prot_P56790 [chloroplast] + 0.00163125 prot_P60129 [chloroplast] + 0.00139477 prot_P61839 [chloroplast] + 0.00161446 prot_P62095 [chloroplast] + 0.00152104 prot_P62100 [chloroplast] + 0.00138054 prot_P62109 [chloroplast] + 0.00172321 prot_P62113 [chloroplast] → O2, oxygen [chloroplast] + 4 H+, proton [thylakoidLumen] + 2 Plastoquinol-9 [chloroplast] | several | 1.10.3.9 | ATTaz_0_CG10110 and ATTaz_0_CG10310 and ATTaz_0_CG10360 and ATTaz_0_CG10560 and ATTaz_0_CG10860 and ATTaz_0_1G15460 and ATTaz_0_1G42060 and ATTaz_0_1G59500 and ATTaz_0_1G70150 and ATTaz_0_2G13910 and ATTaz_0_2G29660 and ATTaz_0_3G30370 and ATTaz_0_4G28460 and ATTaz_0_5G64940 and AtCg00070 and AtCg00080 and AtCg00220 and AtCg00300 and AtCg00550 and AtCg00560 and AtCg00570 and AtCg00580 and AtCg00690 and AtCg00700 | -
photosystem II | 2 H2O, water [chloroplast] + 4 H+, proton [chloroplast] + 4 Photon [chloroplast] + 2 Plastoquinone-9 [chloroplast] + 0.00851752 prot_G00277 [chloroplast] + 0.00847227 prot_G00279 [chloroplast] + 0.0043989 prot_G00287 [chloroplast] + 0.00585607 prot_G00307 [chloroplast] + 0.00411388 prot_G00566 [chloroplast] + 0.00354605 prot_G00567 [chloroplast] + 0.00334461 prot_G00915 [chloroplast] + 0.00721216 prot_G01119 [chloroplast] + 0.0106272 prot_G01304 [chloroplast] + 0.0170967 prot_G01589 [chloroplast] + 0.00340117 prot_G01626 [chloroplast] + 0.0118793 prot_G01703 [chloroplast] + 0.0266649 prot_G01705 [chloroplast] + 0.0114665 prot_G01724 [chloroplast] + 0.00342562 prot_P56779 [chloroplast] + 0.00150243 prot_P56781 [chloroplast] + 0.0025454 prot_P56782 [chloroplast] + 0.00239724 prot_P56790 [chloroplast] + 0.00163125 prot_P60129 [chloroplast] + 0.00139477 prot_P61839 [chloroplast] + 0.00161446 prot_P62095 [chloroplast] + 0.00152104 prot_P62100 [chloroplast] + 0.00138054 prot_P62109 [chloroplast] + 0.00172321 prot_P62113 [chloroplast] → O2, oxygen [chloroplast] + 4 H+, proton [thylakoidLumen] + 2 Plastoquinol-9 [chloroplast] | several | 1.10.3.9 | ATTaz_0_CG10110 and ATTaz_0_CG10310 and ATTaz_0_CG10360 and ATTaz_0_CG10700 and ATTaz_0_CG10710 and ATTaz_0_1G15460 and ATTaz_0_1G42060 and ATTaz_0_1G59500 and ATTaz_0_1G70150 and ATTaz_0_2G13910 and ATTaz_0_2G29660 and ATTaz_0_3G30370 and ATTaz_0_4G28460 and ATTaz_0_5G64940 and AtCg00070 and AtCg00080 and AtCg00220 and AtCg00300 and AtCg00550 and AtCg00560 and AtCg00570 and AtCg00580 and AtCg00690 and AtCg00700 | -